Organism: Rattus norvegicus
Category: Metabolic

Steps:
1. NADH + Dihydroxyacetone phosphate + Hydrogen Ion => NAD + Glycerol 3-phosphate; catalysed by Glycerol-3-phosphate dehydrogenase [NAD(+)], cytoplasmic (Gpd1l)
2. Octanoyl-CoA + Glycerol 3-phosphate => Coenzyme A + LPA(8:0/0:0); catalysed by Glycerol-3-phosphate acyltransferase 2, mitochondrial (Gpat2)
3. Transport: LPA(8:0/0:0) [Mitochondrial Outer Membrane] => LPA(8:0/0:0) [Endoplasmic Reticulum Membrane]
4. LPA(8:0/0:0) + Anteisopentadecanoyl-CoA => Coenzyme A + PA(8:0/a-15:0); catalysed by 1-acylglycerol-3-phosphate O-acyltransferase 1
5. Water + PA(8:0/a-15:0) => DG(8:0/a-15:0/0:0) + Phosphate; catalysed by Lipin 2
6. DG(8:0/a-15:0/0:0) + Isononadecanoyl-CoA => Coenzyme A + TG(8:0/a-15:0/i-19:0); catalysed by Diacylglycerol O-acyltransferase (Dgat1)

Linked pathways:
Glycolysis via Dihydroxyacetone phosphate

Proteins:
Glycerol-3-phosphate dehydrogenase [NAD(+)] (Gpd1l, D3ZAP9); Glycerol-3-phosphate acyltransferase 2, mitochondrial (Gpat2, D3ZI76); 1-acylglycerol-3-phosphate O-acyltransferase 1; Lipin 2; Diacylglycerol O-acyltransferase 1 (Dgat1, Q9ERM3)

Metabolites:
Anteisopentadecanoyl-CoA; Coenzyme A; DG(8:0/a-15:0/0:0); Dihydroxyacetone phosphate; Glycerol 3-phosphate; Hydrogen Ion; Isononadecanoyl-CoA; LPA(8:0/0:0); NAD; NADH; Octanoyl-CoA; PA(8:0/a-15:0); Phosphate; TG(8:0/a-15:0/i-19:0); Water

Description:
A triglyceride (TG, triacylglycerol, TAG, or triacylglyceride) is an ester derived from glycerol and three fatty acids. Triglycerides are the main constituents of body fat in humans and other animals, as well as vegetable fat. They are also present in the blood to enable the bidirectional transference of adipose fat and blood glucose from the liver, and are a major component of human skin oils (Wikipedia). De novo biosynthesis of triglycerides is also known as the phosphatidic acid pathway, and it is mainly associated with the liver and adipose tissue. All membrane-localized enzymes are coloured dark green in the image. First, dihydroxyacetone phosphate (or glycerone phosphate) from glycolysis is used by the cytosolic enzyme glycerol-3-phosphate dehydrogenase [NAD(+)] to synthesize sn-glycerol 3-phosphate. Second, the mitochondrial outer membrane enzyme glycerol-3-phosphate acyltransferase esterifies an acyl-group to the sn-1 position of sn-glycerol 3-phosphate to form 1-acyl-sn-glycerol 3-phosphate (lysophosphatidic acid or LPA). The next three steps are localized to the endoplasmic reticulum membrane. The enzyme 1-acyl-sn-glycerol-3-phosphate acyltransferase converts LPA into phosphatidic acid (1,2-diacyl-sn-glycerol 3-phosphate) by esterifying an acyl-group to the sn-2 position of the glycerol backbone. Next, magnesium-dependent phosphatidate phosphatase catalyzes the conversion of phosphatidic acid into diacylglycerol. Last, the enzyme diacylglycerol O-acyltransferase synthesizes triacylglycerol from diacylglycerol and a fatty acyl-CoA.

Pathway: De Novo Triacylglycerol Biosynthesis TG(8:0/a-15:0/i-19:0) (SMP0106535, PW107576)